Organism: Rattus norvegicus
Category: Metabolite Pathway / Metabolic
Propagated by homology from PW016091

## Description
Phosphatidylethanolamines (PE) are a class of phospholipids that incorporate a phosphoric acid headgroup into a diacylglycerol backbone. They are the second most abundant phospholipid in eukaryotic cell membranes, and contrary to phosphatidylcholine, it is concentrated with phosphatidylserine in the cell membrane's inner leaflet. In the visualization, all enzymes that are dark green in colour are membrane-localized. The first pathway synthesizes phosphatidylethanolamine from ethanolamine via the Kennedy pathway. First, the cytosol-localized enzyme choline/ethanolamine kinase catalyzes the conversion of choline into phosphocholine. Second, choline-phosphate cytidylyltransferase, localized to the endoplasmic reticulum membrane, catalyzes the conversion of phosphocholine to CDP-choline. Last, choline/ethanolaminephosphotransferase catalyzes phosphatidylcholine biosynthesis from CDP-choline. It requires either magnesium or manganese ions as cofactors. Phosphatidylethanolamine is also synthesized from phosphatidylserine at the mitochondrial inner membrane by phosphatidylserine decarboxylase. Phosphatidylserine, itself, is synthesized using a base-exchange reaction with phosphatidylcholine. This reaction is catalyzed by phosphatidylserine synthase which is located in the endoplasmic reticulum membrane.

## Proteins
Phosphatidylserine decarboxylase proenzyme, mitochondrial (Pisd, D3ZAW2); Phosphatidylserine synthase 1 (Ptdss1, Q5PQL5); Ethanolamine-phosphate cytidylyltransferase (Pcyt2, O88637); Choline kinase alpha (Chka, Q01134); Cholinephosphotransferase 1 (Chpt1, Q66H21)

## Metabolites
Adenosine diphosphate; Adenosine triphosphate; CDP-Ethanolamine; Carbon dioxide; Choline; Cytidine monophosphate; Cytidine triphosphate; DG(18:0/20:5(5Z,8Z,11Z,14Z,17Z)/0:0); Ethanolamine; Hydrogen Ion; L-Serine; O-Phosphoethanolamine; PC(18:0/20:5(5Z,8Z,11Z,14Z,17Z)); PE(18:0/20:5(5Z,8Z,11Z,14Z,17Z)); PS(18:0/20:5(5Z,8Z,11Z,14Z,17Z)); Pyrophosphate

## Reactions
1. PC(18:0/20:5(5Z,8Z,11Z,14Z,17Z)) + L-Serine => Choline + PS(18:0/20:5(5Z,8Z,11Z,14Z,17Z)); catalyst: Phosphatidylserine synthase 1 (Ptdss1); EC 2.7.8.-
2. Transport: PS(18:0/20:5(5Z,8Z,11Z,14Z,17Z)) [Endoplasmic Reticulum Membrane] => PS(18:0/20:5(5Z,8Z,11Z,14Z,17Z)) [Mitochondrial Inner Membrane]
3. PS(18:0/20:5(5Z,8Z,11Z,14Z,17Z)) => Carbon dioxide + PE(18:0/20:5(5Z,8Z,11Z,14Z,17Z)); catalyst: Phosphatidylserine decarboxylase proenzyme, mitochondrial (Pisd)
4. Transport: PE(18:0/20:5(5Z,8Z,11Z,14Z,17Z)) [Endoplasmic Reticulum Membrane] => PE(18:0/20:5(5Z,8Z,11Z,14Z,17Z)) [Mitochondrial Inner Membrane]
5. Ethanolamine + Adenosine triphosphate => Adenosine diphosphate + Hydrogen Ion + O-Phosphoethanolamine; catalyst: Choline/ethanolamine kinase (Chka); EC 2.7.1.82
6. Cytidine triphosphate + O-Phosphoethanolamine => CDP-Ethanolamine + Pyrophosphate; catalyst: Ethanolamine-phosphate cytidylyltransferase (Pcyt2); EC 2.7.7.14
7. DG(18:0/20:5(5Z,8Z,11Z,14Z,17Z)/0:0) + CDP-Ethanolamine => Cytidine monophosphate + PE(18:0/20:5(5Z,8Z,11Z,14Z,17Z)); catalyst: Cholinephosphotransferase 1 (Chpt1)

## Linked pathways
Phosphatidylcholine Biosynthesis via PC(18:0/20:5(5Z,8Z,11Z,14Z,17Z))

## References
PMID 15057822, PMID 15632090, PMID 22673903, PMID 15489334, PMID 6862014, PMID 2618245

Pathway: Phosphatidylethanolamine Biosynthesis PE(18:0/20:5(5Z,8Z,11Z,14Z,17Z)) (SMP0087629, PW088648)